483.52 (emmamglass/PATHGENN): Lysine biosynthesis
Organism: Neisseria cinerea
10 reactions and 14 genes.
The model file names no subsystems; reactions are grouped by the subsystem or pathway that their identifiers have in BiGG, VMH, KEGG or MetaCyc, so a group may be only a fragment of its pathway.
Gene identifiers with a prefix, such as ncz:NCTC10294_01006, appear to be sequence matches in KEGG and can belong to other species.

1. N-Succinyl-LL-2,6-diaminoheptanedioate amidohydrolase (rxn01973_c), EC 3.5.1.18
   N-Succinyl-L-2,6-diaminopimelate + H2O <=> LL-2,6-Diaminopimelate + Succinate  (cytosol)
   Genes: ncz:NCTC10294_01006

2. DAPE (rxn27789_c), EC 5.1.1.7
   LL-2,6-Diaminopimelate <=> meso-2,6-Diaminopimelate  (cytosol)
   Genes: ncz:NCTC10294_00401

3. Udp-N-Acetylmuramoyl-L-Alanyl-D-Glutamate:(L)-Meso-2,6-Diaminoheptanedioate Gamma-Ligase (Adp-Forming) (rxn02011_c), EC 6.3.2.13
   meso-2,6-Diaminopimelate + ATP + UDP-N-acetylmuramoyl-L-alanyl-D-glutamate => UDP-N-acetylmuramoyl-L-alanyl-D-gamma-glutamyl-meso-2-6-diaminopimelate + ADP + Phosphate + H+  (cytosol)
   Genes: ncz:NCTC10294_01274

4. UDP-N-acetylmuramoyl-L-alanyl-D-glutamyl-meso-2,6-diaminopimeloyl-D-alanyl-D-alanine synthetase (rxn13914_c), EC 6.3.2.10, 6.3.2.15
   UDP-N-acetylmuramoyl-L-alanyl-D-gamma-glutamyl-meso-2-6-diaminopimelate + ATP + Ala-Ala <=> ADP + Phosphate + H+ + UDP-N-acetylmuramoyl-L-alanyl-D-glutamyl-6-carboxy-L-lysyl-D-alanyl- D-alanine  (cytosol)
   Genes: dsf:UWK_01734 or ncz:NCTC10294_01273 or halk:CUU95_12670 or hmo:HM1_1592 or net:Neut_0908

5. DAP-decarboxylase (rxn27788_c), EC 4.1.1.20
   H+ + meso-2,6-Diaminopimelate => L-Lysine + CO2  (cytosol)
   Genes: ncz:NCTC10294_01440

6. Succinyl-Coa:2,3,4,5-Tetrahydropyridine-2,6-Dicarboxylate N-Succinyltransferase (rxn03031_c), EC 2.3.1.117
   tetrahydrodipicolinate + H2O + Succinyl-CoA <=> N-Succinyl-L-2-amino-6-oxopimelate + CoA  (cytosol)
   Genes: sper:EW093_11820 or ncz:NCTC10294_00048

7. N-Succinyl-L-2,6-Diaminoheptanedioate:2-Oxoglutarate Amino-Transferase (rxn03087_c), EC 2.6.1.17
   2-Oxoglutarate + N-Succinyl-L-2,6-diaminopimelate <=> L-Glutamate + N-Succinyl-L-2-amino-6-oxopimelate  (cytosol)
   Genes: ncz:NCTC10294_00897

8. 2-Aminoadipic Aminotransferase (rxn17384_c), EC 2.6.1.39
   L-2-Aminoadipate + 2-Oxoglutarate <=> L-Glutamate + 2-Oxoadipate  (cytosol)
   Genes: anr:Ana3638_18210

9. (S)-2,3,4,5-tetrahydropyridine-2,6-dicarboxylate:NAD(P)+ oxidoreductase (rxn27816_c), EC 1.3.1.26
   NAD + tetrahydrodipicolinate <=> Dihydrodipicolinate + NADH + H+  (cytosol)
   Genes: ncz:NCTC10294_01718

10. (S)-2,3,4,5-tetrahydropyridine-2,6-dicarboxylate:NAD(P)+ oxidoreductase (rxn27815_c), EC 1.3.1.26
   NADP + tetrahydrodipicolinate <=> NADPH + H+ + Dihydrodipicolinate  (cytosol)
   Genes: ncz:NCTC10294_01718

Genes: dsf:UWK_01734, ncz:NCTC10294_01273, halk:CUU95_12670, hmo:HM1_1592, net:Neut_0908, ncz:NCTC10294_01006, ncz:NCTC10294_01274, ncz:NCTC10294_00401, ncz:NCTC10294_01440, sper:EW093_11820, ncz:NCTC10294_00048, ncz:NCTC10294_01718, anr:Ana3638_18210, ncz:NCTC10294_00897